Tyrosine metabolism in Staphylococcus sciuri subsp. sciuri Z8
Subsystem of AGORA 1.03 Staphylococcus sciuri subsp. sciuri Z8, a genome-scale metabolic model of Staphylococcus sciuri subsp. sciuri Z8. It holds 5 reactions and 10 genes.

- 3,4-Dihydroxymandelaldehyde + H+ + NADH <-> 3,4-Dihydroxyphenylethyleneglycol + NAD+ in the cytosol. 3, 4-Dihydroxyphenylethyleneglycol:NAD+ Oxidoreductase (EC 1.1.1.1), encoded by g.244081.CDS.2434 or g.244081.CDS.2083 or g.244081.CDS.2035 or g.244081.CDS.942.
- 2-Oxohept-3-ene-1,7-dioate + H2O -> 2,4-Dihydroxyhept-2-enedioate in the cytosol. 2-oxo-hept-3-ene-1,7-dioate hydratase (EC 4.2.1.-), encoded by g.244081.CDS.265.
- NAD+ + Prephenate -> 3-(4-hydroxyphenyl)pyruvate + CO2 + NADH in the cytosol. prephenate dehydrogenase (EC 1.3.1.12), encoded by g.244081.CDS.1351.
- 2-Oxoglutarate + L-tyrosine <-> 3-(4-hydroxyphenyl)pyruvate + L-glutamate(1-) in the cytosol. Tyrosine Transaminase (EC 2.6.1.1, 2.6.1.5, 2.6.1.57), encoded by (g.244081.CDS.169 or g.244081.CDS.875) or (g.244081.CDS.1868 and (g.244081.CDS.1897 or g.244081.CDS.1868)).
- NADP+ + Prephenate -> 3-(4-hydroxyphenyl)pyruvate + CO2 + NADPH in the cytosol. PrephenateNADP+ oxidoreductase(decarboxylating) (EC 1.3.1.13), encoded by g.244081.CDS.1351.

Genes: g.244081.CDS.2434, g.244081.CDS.2083, g.244081.CDS.2035, g.244081.CDS.942, g.244081.CDS.265, g.244081.CDS.1351, g.244081.CDS.169, g.244081.CDS.875, g.244081.CDS.1868, g.244081.CDS.1897